naringenin biosynthesis (engineered) in an organism or community that the file does not name
Subsystem of MAG4 (Sahak212/metabolic_models), a genome-scale metabolic model of an organism or community that the file does not name. It holds 6 reactions and 5 genes.

1. 4-Coumarate:CoA ligase (AMP-forming) (rxn01182_c0), EC 6.2.1.12
   ATP + CoA + 4-Coumarate → PPi + H+ + AMP + 4-Coumaroyl-CoA  (cytosol)
   Genes: contig_4_25535_27625

2. Caffeate:CoA ligase (AMP-forming) (rxn01427_c0), EC 6.2.1.12
   ATP + CoA + Caffeate → PPi + H+ + AMP + Caffeoyl-CoA  (cytosol)
   Genes: contig_4_25535_27625

3. Ferulate:CoA ligase (AMP-forming) (rxn01571_c0), EC 6.2.1.34
   ATP + CoA + Ferulate → PPi + H+ + AMP + Feruloyl-CoA  (cytosol)
   Genes: contig_1_38760_37165 or contig_2_708252_709658 or contig_2_866270_867724 or contig_3_343738_345120 or contig_4_25535_27625

4. Sinapate:CoA ligase (AMP-forming) (rxn01590_c0), EC 6.2.1.12
   ATP + CoA + Sinapate → PPi + H+ + AMP + Sinapoyl-CoA  (cytosol)
   Genes: contig_4_25535_27625

5. trans-Cinnamate:CoA ligase (AMP-forming) (rxn01613_c0), EC 6.2.1.12
   ATP + CoA + (E)-Cinnamate → PPi + H+ + AMP + Cinnamoyl-CoA  (cytosol)
   Genes: contig_4_25535_27625

6. 4-coumarate:CoA ligase (AMP-forming) (rxn04437_c0), EC 6.2.1.12
   ATP + CoA + 5-Hydroxyferulate → PPi + AMP + 5-Hydroxyferuloyl-CoA  (cytosol)
   Genes: contig_4_25535_27625

Genes: contig_4_25535_27625, contig_1_38760_37165, contig_2_708252_709658, contig_2_866270_867724, contig_3_343738_345120